Thiomicrospira_crunogena_XCL-2_SEED_model (yw595/SEED): Lysine Biosynthesis DAP Pathway
Organism: Hydrogenovibrio crunogenus
6 reactions and 7 genes.

- H2O + N-Succinyl-L-2,6-diaminopimelate <=> Succinate + LL-2,6-Diaminopimelate in the cytosol. N-Succinyl-LL-2,6-diaminoheptanedioate amidohydrolase (EC 3.5.1.18), encoded by peg.849.
- LL-2,6-Diaminopimelate <=> meso-2,6-Diaminopimelate in the cytosol. LL-2,6-Diaminoheptanedioate 2-epimerase (EC 5.1.1.7), encoded by (peg.72) or (peg.73).
- H2O + Succinyl-CoA + tetrahydrodipicolinate <=> CoA + N-Succinyl-L-2-amino-6-oxopimelate in the cytosol. Succinyl-CoA:2,3,4,5-tetrahydropyridine-2,6-dicarboxylate (EC 2.3.1.117), encoded by peg.847.
- 2-Oxoglutarate + N-Succinyl-L-2,6-diaminopimelate <=> L-Glutamate + N-Succinyl-L-2-amino-6-oxopimelate in the cytosol. N-Succinyl-L-2,6-diaminoheptanedioate:2-ocoglytarate (EC 2.6.1.17), encoded by peg.970.
- NADP + tetrahydrodipicolinate <=> NADPH + H+ + Dihydrodipicolinate in the cytosol. 2,3,4,5-Tetrahydrodipicolinate:NADP+ oxidoreductase (EC 1.3.1.26), encoded by peg.1703.
- Pyruvate + L-Aspartate4-semialdehyde => 2 H2O + H+ + Dihydrodipicolinate in the cytosol. L-Aspartate-4-semialdehyde hydro-lyase (adding pyruvate and (EC 4.2.1.52), encoded by peg.498.

Genes: peg.849, peg.847, peg.1703, peg.970, peg.72, peg.73, peg.498